Path2Models BMID000000141375: Galactose metabolism
Organism: Yersinia pestis bv. Antiqua (strain Nepal516)
27 reactions and 20 genes.
The model assigns no subsystems; reactions are grouped by the KEGG pathway of their KEGG reaction, so a group may be only a fragment of its pathway. Arrows are two-way because the pipeline did not curate directions.

- alpha-D-glucose 6-phosphate(2-) <-> alpha-D-glucose 1-phosphate(2-) in the intracellular. alpha-D-Glucose 1-phosphate 1,6-phosphomutase (EC 5.4.2.10, 5.4.2.2, 5.4.2.5, 5.4.2.6, 5.4.2.8), encoded by YPN_1171.
- H(+) + diphosphate(3-) + UDP-D-glucose(2-) <-> H(+) + UTP (3-) + alpha-D-glucose 1-phosphate(2-) in the intracellular. UTP:alpha-D-glucose-1-phosphate uridylyltransferase (EC 2.7.7.9), encoded by YPN_2440 or YPN_2441.
- alpha-D-galactose 1-phosphate(2-) + UDP-D-glucose(2-) <-> alpha-D-glucose 1-phosphate(2-) + UDP-alpha-D-galactose in the intracellular. UDP-glucose:alpha-D-galactose-1-phosphate uridylyltransferase (EC 2.7.7.12), encoded by YPN_2862.
- UDP-D-glucose(2-) <-> UDP-alpha-D-galactose in the intracellular. UDP-glucose 4-epimerase (EC 5.1.3.2), encoded by YPN_2861.
- H(+) + diphosphate(3-) + UDP-alpha-D-galactose <-> H(+) + UTP (3-) + alpha-D-galactose 1-phosphate(2-) in the intracellular. UTP:alpha-D-galactose-1-phosphate uridylyltransferase (EC 2.7.7.10), encoded by YPN_2862.
- H(+) + alpha-D-galactose 1-phosphate(2-) + ADP <-> ATP + D-galactopyranose in the intracellular. ATP:D-galactose 1-phosphotransferase (EC 2.7.1.6), encoded by YPN_2863.
- raffinose + D-galactopyranose <-> stachyose + H2O in the intracellular. R03634 (EC 3.2.1.22), encoded by YPN_2398.
- melibiose + D-galactopyranose <-> manninotriose + H2O in the intracellular. R05549 (EC 3.2.1.22), encoded by YPN_2398.
- H2O + raffinose <-> sucrose + D-galactopyranose in the intracellular. Raffinose galactohydrolase (EC 3.2.1.22), encoded by YPN_2398.
- H2O + 3-beta-D-galactosyl-sn-glycerol <-> alditol + D-galactopyranose in the intracellular. Galactosylglycerol galactohydrolase (EC 3.2.1.22), encoded by YPN_2398.
- H2O + Epimelibiose <-> D-mannopyranose + D-galactopyranose in the intracellular. Epimelibiose galactohydrolase (EC 3.2.1.22), encoded by YPN_2398.
- H2O + 1-O-β-D-glucopyranosyl-D-mannitol <-> D-glucitol + D-galactopyranose in the intracellular. Melibiitol galactohydrolase (EC 3.2.1.22), encoded by YPN_2398.
- H2O + alpha-D-galactosyl-(1->3)-1D-myo-inositol <-> myo-inositol + D-galactopyranose in the intracellular. 3-O-alpha-D-Galactosyl-1D-myo-inositol galactohydrolase (EC 3.2.1.22), encoded by YPN_2398.
- H2O + lactose <-> D-galactopyranose + alpha-D-glucose in the intracellular. Lactose galactohydrolase (EC 3.2.1.108, 3.2.1.23), encoded by YPN_1975.
- H(+) + alpha-D-glucose 6-phosphate(2-) + ADP <-> ATP + alpha-D-glucose in the intracellular. ATP:alpha-D-glucose 6-phosphotransferase (EC 2.7.1.1, 2.7.1.2), encoded by YPN_1405.
- H2O + alpha-D-glucose 6-phosphate(2-) <-> phosphate + alpha-D-glucose in the intracellular. alpha-D-Glucose 6-phosphate phosphohydrolase (EC 3.1.3.9), encoded by YPN_1405.
- H2O + galactan <-> galactan + D-galactopyranose in the intracellular. Galactan galactohydrolase (EC 3.2.1.23), encoded by YPN_1975 or YPN_3054.
- melibiose + H2O <-> D-glucopyranose + D-galactopyranose in the intracellular. melibiose galactohydrolase (EC 3.2.1.20, 3.2.1.22), encoded by YPN_2398.
- sucrose + H2O <-> beta-D-fructofuranose + D-glucopyranose in the intracellular. sucrose glucohydrolase (EC 3.2.1.10, 3.2.1.20, 3.2.1.26, 3.2.1.48), encoded by YPN_0889 or YPN_3050.
- 2 H(+) + D-tagatose 1,6-bisphosphate + UDP <-> UTP (3-) + D-tagatofuranose 6-phosphate(2-) in the intracellular. UTP:D-Tagatose 6-phosphate 1-phosphotransferase (EC 2.7.1.11), encoded by YPN_3770.
- H(+) + D-tagatose 1,6-bisphosphate + ADP <-> ATP + D-tagatofuranose 6-phosphate(2-) in the intracellular. ATP:D-tagatose-6-phosphate 1-phosphotransferase (EC 2.7.1.11, 2.7.1.144, 2.7.1.145, 2.7.1.56), encoded by YPN_3770.
- 2 H(+) + D-tagatose 1,6-bisphosphate + CDP <-> CTP(3-) + D-tagatofuranose 6-phosphate(2-) in the intracellular. CTP:D-Tagatose 6-phosphate 1-phosphotransferase (EC 2.7.1.11), encoded by YPN_3770.
- 2 H(+) + D-tagatose 1,6-bisphosphate + IDP <-> ITP(3-) + D-tagatofuranose 6-phosphate(2-) in the intracellular. ITP:D-Tagatose 6-phosphate 1-phosphotransferase (EC 2.7.1.11), encoded by YPN_3770.
- D-tagatose 1,6-bisphosphate <-> D-glyceraldehyde 3-phosphate + glycerone phosphate in the intracellular. D-tagatose 1,6-bisphosphate D-glyceraldehyde-3-phosphate-lyase (glycerone-phosphate-forming) (EC 4.1.2.40), encoded by YPN_3034 or YPN_3046.
- 2 H(+) + Protein histidine + N-acetyl-D-galactosamine 6-phosphate <-> N-acetyl-D-galactosamine + Protein N(pi)-phospho-L-histidine in the intracellular. Protein-N(pai)-phosphohistidine:N-Acetyl-D-galactosamine N(pai)-phosphotransferase (EC 2.7.1.69), encoded by YPN_3036 or YPN_3037 or YPN_3038 or YPN_3039.
- 2 H(+) + D-galactosamine 6-phosphate + Protein histidine <-> Protein N(pi)-phospho-L-histidine + D-Chondrosamine in the intracellular. Protein-N(pai)-phosphohistidine:D-Galactosamine N(pai)-phosphotransferase (EC 2.7.1.69), encoded by YPN_3039.
- H2O + N-acetyl-D-galactosamine 6-phosphate <-> acetate + D-galactosamine 6-phosphate in the intracellular. N-acetyl-D-galactosamine 6-phosphate amidohydrolase (EC 3.5.1.25), encoded by YPN_3040.